One subsystem of 1408268.58 (emmamglass/PATHGENN), a genome-scale metabolic model of Corynebacterium ulcerans FRC58: 10 reactions and 10 genes.
The model file names no subsystems; reactions are grouped by the subsystem or pathway that their identifiers have in BiGG, VMH, KEGG or MetaCyc, so a group may be only a fragment of its pathway.
Identifiers like erm:EYR00_04730 are KEGG genes, often of other species, which seem to stand in for this genome's matching genes.

1. 5-amino-6-(5-phosphoribitylamino)uracil phosphatase, EC 3.1.3.-, 3.1.3.104
   5-Amino-6--5-phosphoribitylaminouracil + H2O => 4--1-D-Ribitylamino-5-aminouracil + Phosphate  (cytosol)
   Genes: erm:EYR00_04730 or ron:TE10_10095 or sca:SCA_0579

2. 5-amino-6-(D-ribitylamino)uracil butanedionetransferase, EC 2.5.1.78
   4--1-D-Ribitylamino-5-aminouracil + 3-4-dihydroxy-2-butanone4-phosphate => 2 H2O + Phosphate + H+ + 6-7-Dimethyl-8--1-D-ribityllumazine  (cytosol)
   Genes: cul:CULC22_01228

3. 6,7-Dimethyl-8-(1-D-ribityl)lumazine:6,7-dimethyl-8-(1-D-ribityl), EC 2.5.1.9
   2 6-7-Dimethyl-8--1-D-ribityllumazine + H+ => Riboflavin + 4--1-D-Ribitylamino-5-aminouracil  (cytosol)
   Genes: cuc:CULC809_01217

4. ATP:riboflavin 5'-phosphotransferase, EC 2.7.1.26
   ATP + Riboflavin <=> ADP + FMN  (cytosol)
   Genes: cun:Cul210932_1450 or sbr:SY1_23010

5. Fmn Hydrolase, EC 3.1.3.-, 3.1.3.102, 3.1.3.2
   H2O + FMN => Riboflavin + Phosphate + H+  (cytosol)
   Genes: erm:EYR00_04730 or ron:TE10_10095

6. ATP:FMN adenylyltransferase, EC 2.7.7.2
   ATP + FMN => PPi + FAD  (cytosol)
   Genes: cun:Cul210932_1450 or sbr:SY1_23010

7. 3,4-Dihydroxy-2-butanone 4-phosphate synthase, EC 4.1.99.12
   D-Ribulose5-phosphate => Formate + 3-4-dihydroxy-2-butanone4-phosphate + H+  (cytosol)
   Genes: cul:CULC22_01229

8. GTP 7,8-8,9-dihydrolase (diphosphate-forming), EC 3.5.4.25
   3 H2O + GTP => 2,5-Diamino-6-(5'-phosphoribosylamino)-4-pyrimidineone + PPi + Formate + 3 H+  (cytosol)
   Genes: cul:CULC22_01229

9. 2,5-Diamino-6-hydroxy-4-(5-phosphoribosylamino)-pyrimidine 2-aminohydrolase, EC 3.5.4.26
   H2O + H+ + 2,5-Diamino-6-(5'-phosphoribosylamino)-4-pyrimidineone => 5-Amino-6--5-phosphoribosylaminouracil + NH3  (cytosol)
   Genes: cuc:CULC809_01218

10. 5-Amino-6-(5-Phosphoribitylamino)Uracil:Nadp+ 1'-Oxidoreductase, EC 1.1.1.193
   NADP + 5-Amino-6--5-phosphoribitylaminouracil <=> NADPH + H+ + 5-Amino-6--5-phosphoribosylaminouracil  (cytosol)
   Genes: cuc:CULC809_01218 or sco:SCO6058

Genes: erm:EYR00_04730, ron:TE10_10095, sca:SCA_0579, cul:CULC22_01229, cuc:CULC809_01217, cuc:CULC809_01218, sco:SCO6058, cun:Cul210932_1450, sbr:SY1_23010, cul:CULC22_01228

Subsystem: Riboflavin metabolism